One subsystem of Lactobacillus reuteri MM2-3 (opencobra/cobratoolbox), a genome-scale metabolic model of Limosilactobacillus reuteri MM2-3: 8 reactions and 9 genes.

1. UDP-N-Acetylglucosamine Diphosphorylase, EC 2.7.7.23
   N-Acetyl-D-glucosamine 1-phosphate + H+ + UTP => Diphosphate + UDP-N-acetyl-alpha-D-glucosamine(2-)  (cytosol)
   Genes: 585517.3.peg.1608

2. UDP-N-acetylglucosamine 2-epimerase, EC 5.1.3.14
   UDP-N-acetyl-alpha-D-glucosamine(2-) <=> UDP-N-acetyl-D-mannosamine  (cytosol)
   Genes: 585517.3.peg.1034 or 585517.3.peg.588

3. UDP-N-acetyl-D-glucosamine 2-epimerase (Hydrolysis), EC 3.2.1.183, 5.1.3.14, 5.1.3.7
   H2O + UDP-N-acetyl-alpha-D-glucosamine(2-) <=> N-acetyl-D-mannosamine + H+ + UDP  (cytosol)
   Genes: 585517.3.peg.1034 or 585517.3.peg.588

4. UDP-N-Acetylglucosamine 4-Epimerase, EC 5.1.3.2, 5.1.3.7
   UDP-N-acetyl-alpha-D-glucosamine(2-) <=> UDP-N-acetyl-D-galactosamine(2-)  (cytosol)
   Genes: 585517.3.peg.1008

5. UDP-N-acetylglucosamine 1-carboxyvinyltransferase (EC 2.5.1.7)
   Phosphoenolpyruvate + UDP-N-acetyl-alpha-D-glucosamine(2-) <=> phosphate + UDP-N-acetyl-3-O-(1-carboxyvinyl)-D-glucosamine  (cytosol)
   Genes: 585517.3.peg.1099 or 585517.3.peg.1617

6. UDPgalactopyranose mutase, EC 5.4.99.9
   UDP-D-galactose(2-) => UDP-D-galacto-1,4-furanose  (cytosol)
   Genes: 585517.3.peg.573

7. Glucosamine-6-Phosphate Deaminase, EC 3.5.99.6
   D-Glucosamine 6-phosphate + H2O => D-Fructose 6-phosphate + Ammonium  (cytosol)
   Genes: 585517.3.peg.1454

8. Glutamine-Fructose-6-Phosphate Transaminase, EC 2.6.1.16
   D-Fructose 6-phosphate + L-glutamine => D-Glucosamine 6-phosphate + L-glutamate(1-)  (cytosol)
   Genes: 585517.3.peg.1157

Subsystem: Aminosugar metabolism